Cyanoamino acid metabolism in Clostridium kluyveri (strain NBRC 12016)
Subsystem of Path2Models BMID000000141050, a genome-scale metabolic model of Clostridium kluyveri (strain NBRC 12016). It holds 5 reactions and 7 genes.
The model assigns no subsystems; reactions are grouped by the KEGG pathway of their KEGG reaction, so a group may be only a fragment of its pathway. Arrows are two-way because the pipeline did not curate directions.

1. 5,10-Methylenetetrahydrofolate:glycine hydroxymethyltransferase, EC 2.1.2.1
   (6R)-5,10-methylenetetrahydrofolate + H2O + glycine <-> L-serine + (6S)-5,6,7,8-tetrahydrofolate  (intracellular)
   Genes: CKR_1180 or CKR_1647 or MetaCyc_GJNQ_1225_MONOMER

2. alpha-Aminopropiononitrile aminohydrolase, EC 3.5.5.1
   H(+) + 2 H2O + alpha-aminopropionitrile <-> NH4(+) + alanine  (intracellular)
   Genes: CKR_1770

3. gamma-Amino-gamma-cyanobutanoate aminohydrolase, EC 3.5.5.1
   2 H2O + gamma-Amino-gamma-cyanobutanoate <-> NH4(+) + glutamate(1-)  (intracellular)
   Genes: CKR_1770

4. L-aspartate:ammonia ligase (AMP-forming), EC 6.3.1.1, 6.3.5.4
   H(+) + diphosphate(3-) + AMP + L-asparagine zwitterion <-> NH4(+) + ATP + L-aspartate(1-)  (intracellular)
   Genes: CKR_0928 or CKR_2032 or MetaCyc_GJNQ_2077_MONOMER

5. L-Asparagine amidohydrolase, EC 3.5.1.1, 3.5.1.38, 3.5.5.4
   NH4(+) + L-aspartate(1-) <-> L-asparagine zwitterion + H2O  (intracellular)
   Genes: CKR_0928 or CKR_2032

Genes: CKR_1180, CKR_1647, MetaCyc_GJNQ_1225_MONOMER, CKR_1770, CKR_0928, CKR_2032, MetaCyc_GJNQ_2077_MONOMER